Zeatin biosynthesis in Bifidobacterium thermophilum RBL67
Subsystem of Path2Models BMID000000142219, a genome-scale metabolic model of Bifidobacterium thermophilum RBL67. It holds 1 reaction and 1 gene.
The model assigns no subsystems; reactions are grouped by the KEGG pathway of their KEGG reaction, so a group may be only a fragment of its pathway. Arrows are two-way because the pipeline did not curate directions.

1. delta2-isopentenyl-diphosphate:tRNA isopentenyltransferase, EC 2.5.1.75, 2.5.1.8
   Dimethylallyl diphosphate + polynucleotide <=> diphosphate(3-) + tRNA containing 6-isopentenyladenosine  (intracellular)
   Genes: D805_0719
   KEGG R01122